Riboflavin metabolism - Gemella sp. ND 6198
KEGG pathway geq00740
Organism: Gemella sp. ND 6198 (Prokaryotes > Bacteria > Bacilli > Gemella)
The steps and any description are KEGG's general ones. This genome's genes are matched to them by orthology.
Only part of this genome's gene assignments is listed here.
Class: Metabolism > Metabolism of cofactors and vitamins

Reactions:
  Riboflavin => FMN. ATP + Riboflavin <=> ADP + FMN (R00549, EC 2.7.1.26). Catalysed by riboflavin kinase / FMN adenylyltransferase: CG018_05570.
  FMN => FAD. ATP + FMN <=> Diphosphate + FAD (R00161, EC 2.7.7.2). Catalysed by riboflavin kinase / FMN adenylyltransferase: CG018_05570.
